Others in Acinetobacter baumannii AB5256
Subsystem of AGORA2 Acinetobacter baumannii AB5256, a genome-scale metabolic model of Acinetobacter baumannii AB5256, version 2.01. It holds 4 reactions and 8 genes.

1. Malonate decarboxylase (MALDC), EC 4.1.1.89
   Malonate + H+ => Acetate + CO2  (cytosol)
   Genes: H022_RS0112995 and H022_RS0112985 and H022_RS0112990 and unknown genes and H022_RS0113005

2. NADPH protein-disulfide oxidoreductase (PRODTHLOX)
   NADP+ + Protein dithiol <=> H+ + NADPH + Protein disulfide  (cytosol)
   Genes: H022_RS0102305

3. Tricarballylate oxidase (TCBO)
   Ubiquinone-8 + Tricarballylate => cis-Aconitate + Ubiquinol-8  (cytosol)
   Genes: H022_RS0107600 and H022_RS0107595

4. Peptide-methionine thioredoxin-disulfide S-oxidoreductase (TRDOXOX)
   H2O + Peptide-L-methionine + Oxidized thioredoxin <=> Peptide-L-methionine (R)-S-oxide + Reduced thioredoxin  (cytosol)
   Genes: H022_RS0112780

Genes: H022_RS0112995, H022_RS0112985, H022_RS0112990, H022_RS0113005, H022_RS0102305, H022_RS0107600, H022_RS0107595, H022_RS0112780